Peptidoglycan biosynthesis in Saccharomonospora viridis (strain ATCC 15386 / DSM 43017 / JCM 3036 / NBRC 12207 / P101)
Subsystem of Path2Models BMID000000140287, a genome-scale metabolic model of Saccharomonospora viridis (strain ATCC 15386 / DSM 43017 / JCM 3036 / NBRC 12207 / P101). It holds 16 reactions and 24 genes.
The model assigns no subsystems; reactions are grouped by the KEGG pathway of their KEGG reaction, so a group may be only a fragment of its pathway. Arrows are two-way because the pipeline did not curate directions.

1. UDP-N-acetylmuramoyl-L-alanyl-D-glutamyl-meso-2,6-diaminoheptanedioate:D-alanyl-D-alanine ligase(ADP-forming) (MNXR5251_i), EC 6.3.2.10, 6.3.2.15
   H(+) + UDP-N-acetylmuramoyl-L-alanyl-D-glutamyl-6-carboxy-L-lysyl-D-alanyl-D-alanine + ADP + phosphate ⇌ UDP-N-acetylmuramoyl-L-alanyl-D-gamma-glutamyl-meso-2,6-diaminoheptanedioate(4-) + ATP + D-alanyl-D-alanine  (intracellular)
   Genes: Svir_27450 or MetaCyc_GHAV_2732_MONOMER

2. D-alanine:D-alanine ligase (ADP-forming) (MNXR614_i), EC 6.3.2.4
   H(+) + D-alanyl-D-alanine + ADP + phosphate ⇌ 2 D-alanine zwitterion + ATP  (intracellular)
   Genes: Svir_09160 or Svir_39720 or MetaCyc_GHAV_915_MONOMER or MetaCyc_GHAV_3956_MONOMER

3. UDP-N-acetylmuramoyl-L-alanyl-D-glutamyl-L-lysine:alanyl-D-alanine ligase (ADP-forming) (MNXR56012_i), EC 6.3.2.10
   H(+) + ADP + UDP-N-acetyl-alpha-D-muramoyl-L-alanyl-gamma-D-glutamyl-L-lysyl-D-alanyl-D-alanine + phosphate ⇌ ATP + D-alanyl-D-alanine + UDP-N-acetylmuramoyl-L-alanyl-D-gamma-glutamyl-L-lysine(3-)  (intracellular)
   Genes: Svir_27450

4. UDP-N-acetylmuramoyl-L-alanyl-D-glutamate:L-lysine gamma-ligase (ADP-forming) (MNXR55972_i), EC 6.3.2.7
   H(+) + ADP + UDP-N-acetylmuramoyl-L-alanyl-D-gamma-glutamyl-L-lysine(3-) + phosphate ⇌ ATP + L-lysinium(1+) + UDP-N-acetylmuramoyl-L-alanyl-D-glutamate(4-)  (intracellular)
   Genes: MetaCyc_GHAV_2733_MONOMER

5. UDP-N-acetylmuramoyl-L-alanyl-D-glutamate:(L)-meso-2,6-diaminoheptanedioate gamma-ligase (ADP-forming) (MNXR5186_i), EC 6.3.2.13
   H(+) + UDP-N-acetylmuramoyl-L-alanyl-D-gamma-glutamyl-meso-2,6-diaminoheptanedioate(4-) + ADP + phosphate ⇌ ATP + meso-2,6-diaminopimelic acid dizwitterion + UDP-N-acetylmuramoyl-L-alanyl-D-glutamate(4-)  (intracellular)
   Genes: Svir_27460 or MetaCyc_GHAV_2733_MONOMER

6. UDP-N-acetylmuramoyl-L-alanine:D-glutamate ligase(ADP-forming) (MNXR5205_i), EC 6.3.2.9
   H(+) + ADP + phosphate + UDP-N-acetylmuramoyl-L-alanyl-D-glutamate(4-) ⇌ UDP-N-acetylmuramoyl-L-alaninate(3-) + ATP + D-glutamate  (intracellular)
   Genes: Svir_27430 or MetaCyc_GHAV_2730_MONOMER

7. UDP-N-acetylmuramate:L-alanine ligase (ADP-forming) (MNXR55986_i), EC 6.3.2.8
   H(+) + UDP-N-acetylmuramoyl-L-alaninate(3-) + ADP + phosphate ⇌ ATP + L-alanine zwitterion + UDP-N-acetyl-alpha-D-muramate  (intracellular)
   Genes: Svir_27400 or MetaCyc_GHAV_2727_MONOMER

8. UDP-N-acetylmuramate:NADP+ oxidoreductase (MNXR56251_i), EC 1.1.1.158
   H(+) + NADH(2-) + UDP-N-acetyl-3-O-(1-carboxylatovinyl)-alpha-D-glucosamine ⇌ UDP-N-acetyl-alpha-D-muramate + NAD(+)  (intracellular)
   Genes: Svir_02620

9. UDP-N-acetylmuramate:NADP+ oxidoreductase (MNXR55988_i), EC 1.1.1.158
   H(+) + UDP-N-acetyl-3-O-(1-carboxylatovinyl)-alpha-D-glucosamine + NADPH ⇌ NADP(+) + UDP-N-acetyl-alpha-D-muramate  (intracellular)
   Genes: Svir_02620 or MetaCyc_GHAV_262_MONOMER

10. undecaprenyl-diphosphate phosphohydrolase (MNXR56541_i), EC 3.6.1.27
   H2O + Undecaprenyl diphosphate ⇌ H(+) + ditrans,octacis-undecaprenyl phosphate + phosphate  (intracellular)
   Genes: Svir_20010 or MetaCyc_GHAV_1991_MONOMER

11. UDPMurAc(oyl-L-Ala-D-gamma-Glu-L-Lys-D-Ala-D-Ala):undecaprenyl-phosphate phospho-N-acetylmuramoyl-pentapeptide-transferase (MNXR59903_i), EC 2.7.8.13
   undecaprenyldiphosphonato-N-acetylmuramoyl-L-alanyl-D-gamma-glutamyl-L-lysyl-D-alanyl-D-alanine + UMP(2-) ⇌ UDP-N-acetyl-alpha-D-muramoyl-L-alanyl-gamma-D-glutamyl-L-lysyl-D-alanyl-D-alanine + ditrans,octacis-undecaprenyl phosphate  (intracellular)
   Genes: Svir_27440

12. UDP-N-acetylmuramoyl-L-alanyl-gamma-D-glutamyl-meso-2,6-diaminopimeloyl-D-alanyl-D-alanine:undecaprenyl-phosphate phospho-N-acetylmuramoyl-pentapeptide-transferase (MNXR36199_i), EC 2.7.8.13
   UDP-N-acetylmuramoyl-L-alanyl-D-glutamyl-6-carboxy-L-lysyl-D-alanyl-D-alanine + ditrans,octacis-undecaprenyl phosphate ⇌ N-acetylmuramoyl-L-alanyl-D-glutamyl-meso-2,6-diaminopimelyl-D-alanyl-D-alanine-diphosphoundecaprenol + UMP(2-)  (intracellular)
   Genes: Svir_27440 or MetaCyc_GHAV_2731_MONOMER or MetaCyc_GHAV_2950_MONOMER

13. UDP-N-acetyl-D-glucosamine:undecaprenyl-diphospho-N-acetylmuramoyl-L-alanyl-gamma-D-glutamyl-meso-2,6-diaminopimeloyl-D-alanyl-D-alanine 4-beta-N-acetylglucosaminlytransferase (MNXR55985_i), EC 2.4.1.227
   H(+) + N-acetylmuramoyl-L-alanyl-D-glutamyl-meso-2,6-diaminopimelyl-D-alanyl-D-alanine-diphosphoundecaprenyl-N-acetylglucosamine + UDP ⇌ N-acetylmuramoyl-L-alanyl-D-glutamyl-meso-2,6-diaminopimelyl-D-alanyl-D-alanine-diphosphoundecaprenol + UDP-N-acetyl-alpha-D-glucosamine(2-)  (intracellular)
   Genes: Svir_27410 or MetaCyc_GHAV_2728_MONOMER

14. Phosphoenolpyruvate:UDP-N-acetyl-D-glucosamine 1-carboxyvinyl-transferase (MNXR55980_i), EC 2.5.1.7
   UDP-N-acetyl-alpha-D-glucosamine(2-) + phosphoenolpyruvate ⇌ UDP-N-acetyl-3-O-(1-carboxylatovinyl)-alpha-D-glucosamine + phosphate  (intracellular)
   Genes: Svir_29510 or MetaCyc_GHAV_2938_MONOMER

15. UDP-N-acetyl-D-glucosamine:N-acetyl-alpha-D-muramyl(oyl-L-Ala-gamma-D-Glu-L-Lys-D-Ala-D-Ala)-diphosphoundecaprenol 4-beta-N-acetylglucosaminlytransferase (MNXR55984_i), EC 2.4.1.227
   H(+) + undecaprenyldiphosphonato-N-acetyl-(N-acetylglucosaminyl)muramoyl-L-alanyl-gamma-D-glutamyl-L-lysyl-D-alanyl-D-alanine + UDP ⇌ undecaprenyldiphosphonato-N-acetylmuramoyl-L-alanyl-D-gamma-glutamyl-L-lysyl-D-alanyl-D-alanine + UDP-N-acetyl-alpha-D-glucosamine(2-)  (intracellular)
   Genes: Svir_27410 or MetaCyc_GHAV_2728_MONOMER

16. [poly-N-acetyl-D-glucosaminyl-(1->4)-(N-acetyl-D-muramoylpentapeptide)]-diphosphoundecaprenol:[N-acetyl-D-glucosaminyl-(1->4)-N-acetyl-D-muramoylpentapeptide]-diphosphoundecaprenol polysaccharidetransferase (MNXR59664_i), EC 2.4.1.129
   [GlcNAc-(1->4)-Mur2Ac(oyl-L-Ala-g-D-Glu-A2pm-D-Ala-D-Ala)]n-diphosphoundecaprenol + Undecaprenyl diphosphate ⇌ [GlcNAc-(1->4)-Mur2Ac(oyl-L-Ala-g-D-Glu-A2pm-D-Ala-D-Ala)]n-diphosphoundecaprenol + N-acetylmuramoyl-L-alanyl-D-glutamyl-meso-2,6-diaminopimelyl-D-alanyl-D-alanine-diphosphoundecaprenyl-N-acetylglucosamine  (intracellular)
   Genes: Svir_00380

Genes: Svir_27450, MetaCyc_GHAV_2732_MONOMER, Svir_27460, MetaCyc_GHAV_2733_MONOMER, Svir_27400, MetaCyc_GHAV_2727_MONOMER, Svir_27430, MetaCyc_GHAV_2730_MONOMER, Svir_09160, Svir_39720, MetaCyc_GHAV_915_MONOMER, MetaCyc_GHAV_3956_MONOMER, Svir_29510, MetaCyc_GHAV_2938_MONOMER, Svir_02620, MetaCyc_GHAV_262_MONOMER, Svir_20010, MetaCyc_GHAV_1991_MONOMER, Svir_27410, MetaCyc_GHAV_2728_MONOMER, Svir_27440, MetaCyc_GHAV_2731_MONOMER, MetaCyc_GHAV_2950_MONOMER, Svir_00380